One subsystem of AGORA2 Romboutsia nov ERR1022465, a genome-scale metabolic model of Romboutsia nov ERR1022465, version 2.01: 14 reactions and 8 genes.

1. 1-deoxy-D-xylulose 5-phosphate synthase, EC 4.1.3.37
   Glyceraldehyde 3-phosphate + proton + Pyruvate → Carbon dioxide + 1-deoxy-D-xylulose 5-phosphate  (cytosol)
   Genes: ERR1022465.contigs.RAST.CDS.986

2. 1-deoxy-D-xylulose reductoisomerase, reversible, EC 1.1.1.267
   1-deoxy-D-xylulose 5-phosphate + proton + Nicotinamide adenine dinucleotide phosphate - reduced ⇌ 2-C-methyl-D-erythritol 4-phosphate + Nicotinamide adenine dinucleotide phosphate  (cytosol)
   Genes: ERR1022465.contigs.RAST.CDS.687

3. 2-C-methyl-D-erythritol 4-phosphate cytidylyltransferase, EC 2.7.7.60
   2-C-methyl-D-erythritol 4-phosphate + CTP + proton → 4-(cytidine 5-diphospho)-2-C-methyl-D-erythritol + Diphosphate  (cytosol)
   Genes: ERR1022465.contigs.RAST.CDS.79

4. 4-(cytidine 5-diphospho)-2-C-methyl-D-erythritol kinase, EC 2.7.1.148
   4-(cytidine 5-diphospho)-2-C-methyl-D-erythritol + ATP → 2-phospho-4-(cytidine 5-diphospho)-2-C-methyl-D-erythritol + ADP + proton  (cytosol)
   Genes: ERR1022465.contigs.RAST.CDS.1508

5. 2-C-methyl-D-erythritol 2,4-cyclodiphosphate synthase, EC 4.6.1.12
   2-phospho-4-(cytidine 5-diphospho)-2-C-methyl-D-erythritol → 2-C-methyl-D-erythritol 2,4-cyclodiphosphate + CMP  (cytosol)
   Genes: ERR1022465.contigs.RAST.CDS.80

6. 2C-methyl-D-erythritol 2,4 cyclodiphosphate dehydratase, EC 1.17.7.1
   2-C-methyl-D-erythritol 2,4-cyclodiphosphate + Nicotinamide adenine dinucleotide - reduced → 1-hydroxy-2-methyl-2-(E)-butenyl 4-diphosphate + Water + Nicotinamide adenine dinucleotide  (cytosol)
   Genes: ERR1022465.contigs.RAST.CDS.685

7. 1-hydroxy-2-methyl-2-(E)-butenyl 4-diphosphate reductase (dmpp), EC 1.17.1.2
   1-hydroxy-2-methyl-2-(E)-butenyl 4-diphosphate + proton + Nicotinamide adenine dinucleotide - reduced → Dimethylallyl diphosphate + Water + Nicotinamide adenine dinucleotide  (cytosol)
   Genes: ERR1022465.contigs.RAST.CDS.2970

8. 4-hydroxy-3-methylbut-2-enyl diphosphate reductase (NADP), reversible, EC 1.17.1.2
   1-hydroxy-2-methyl-2-(E)-butenyl 4-diphosphate + proton + Nicotinamide adenine dinucleotide phosphate - reduced ⇌ Dimethylallyl diphosphate + Water + Nicotinamide adenine dinucleotide phosphate  (cytosol)
   Genes: ERR1022465.contigs.RAST.CDS.2970

9. 1-hydroxy-2-methyl-2-(E)-butenyl 4-diphosphate reductase (ipdp), EC 1.17.1.2
   1-hydroxy-2-methyl-2-(E)-butenyl 4-diphosphate + proton + Nicotinamide adenine dinucleotide - reduced → Water + Isopentenyl diphosphate + Nicotinamide adenine dinucleotide  (cytosol)
   Genes: ERR1022465.contigs.RAST.CDS.2970

10. geranylgeranyltranstransferase, EC 2.5.1.81
   2-trans,6-trans,10-trans-geranylgeranyl diphosphate(3-) + Isopentenyl diphosphate → all-trans-Pentaprenyl diphosphate + Diphosphate  (cytosol)
   Genes: ERR1022465.contigs.RAST.CDS.1081

11. trans-pentaprenyltranstransferase, EC 2.5.1.90
   Isopentenyl diphosphate + all-trans-Pentaprenyl diphosphate → all-trans-Hexaprenyl diphosphate + Diphosphate  (cytosol)
   Genes: ERR1022465.contigs.RAST.CDS.1081

12. trans-hexaprenyltranstransferase, EC 2.5.1.30
   all-trans-Hexaprenyl diphosphate + Isopentenyl diphosphate → all-trans-Heptaprenyl diphosphate + Diphosphate  (cytosol)
   Genes: ERR1022465.contigs.RAST.CDS.1081 and unknown gene

13. all-trans-Heptaprenyltransferase, EC 2.5.1.90
   all-trans-Heptaprenyl diphosphate + Isopentenyl diphosphate → all-trans-Octaprenyl diphosphate + Diphosphate  (cytosol)

14. isopentenyl-diphosphateNAD(P)+ oxidoreductase, EC 1.17.1.2
   1-hydroxy-2-methyl-2-(E)-butenyl 4-diphosphate + proton + Nicotinamide adenine dinucleotide phosphate - reduced → Water + Isopentenyl diphosphate + Nicotinamide adenine dinucleotide phosphate  (cytosol)
   Genes: ERR1022465.contigs.RAST.CDS.2970

Subsystem: Terpenoid backbone biosynthesis